One subsystem of reduced_model_S13 (LewisLabUCSD/iCHO3K), a genome-scale metabolic model of an organism or community that the file does not name: 13 reactions and 32 genes.

reaction | equation | compartment | EC | gene rule | PMID
GapFill-R04681 | NAD+ + estriol c <=> H+ + NADH + 16alpha-hydroxyestrone | cytosol | - | Hsd17b1 or Hsd17b12 or Hsd17b2 or LOC100762147 or Hsd17b8 or Hsd17b7 | -
3Beta-Hydroxy-Delta5-Steroid Dehydrogenase | NAD+ + dehydroepiandrosterone => H+ + NADH + androst-5-ene-3,17-dione | cytosol | - | LOC100770922 | -
Steroid Delta-Isomerase | androst-5-ene-3,17-dione => androst-4-ene-3,17-dione | cytosol | - | LOC100767530 | -
Unspecific Monooxygenase | 2 H+ + o2 + androst-4-ene-3,17-dione => h2o + 19-hydroxyandrostenedione | cytosol | - | LOC100766524 or LOC100750508 or LOC100754462 or LOC100765891 or LOC100765057 or LOC100769024 or LOC100759241 or LOC100751269 or LOC100755851 or LOC100769255 or LOC100761779 or LOC100754177 or LOC100772193 or LOC100766854 or LOC100771787 or LOC100772358 or LOC100774146 | -
Unspecific Monooxygenase | o2 + 19-hydroxyandrostenedione => hydrogen peroxide + 19-oxoandrostenedione | cytosol | - | LOC100766524 or LOC100750508 or LOC100754462 or LOC100765891 or LOC100765057 or LOC100769024 or LOC100759241 or LOC100751269 or LOC100755851 or LOC100769255 or LOC100761779 or LOC100754177 or LOC100772193 or LOC100766854 or LOC100771787 or LOC100772358 or LOC100774146 | -
Unspecific Monooxygenase | H+ + o2 + 19-oxoandrostenedione => h2o + formate + estrone cytosol | cytosol | - | LOC100766524 or LOC100750508 or LOC100754462 or LOC100765891 or LOC100765057 or LOC100769024 or LOC100759241 or LOC100751269 or LOC100755851 or LOC100769255 or LOC100761779 or LOC100754177 or LOC100772193 or LOC100766854 or LOC100771787 or LOC100772358 or LOC100774146 | -
RE1587 | H+ + o2 + NADPH + estrone cytosol => h2o + NADP+ + 2-hydroxyestrone | cytosol | 1.14.14.1 | LOC100755851 and Por | -
RE1630 | s-adenosyl-l-methionine + 2-hydroxyestrone <=> H+ + s-adenosyl-l-homocysteine + 2-methoxyestrone | cytosol | 2.1.1.6 | Comt | -
RE2386 | s-adenosyl-l-methionine + 2-hydroxyestradiol-17beta <=> H+ + s-adenosyl-l-homocysteine + 2-methoxyestradiol-17beta | cytosol | 2.1.1.6 | Comt | -
RE2235 | H+ + o2 + NADPH + estrone cytosol => h2o + NADP+ + 16alpha-hydroxyestrone | cytosol | 1.14.13.-, 1.14.14.1 | LOC100751269 | -
3-Oxo-5Alpha-Steroid 4-Dehydrogenase (NADP+) | H+ + NADPH + tststerone c => NADP+ + 17beta-hydroxy-5alpha-androstan-3-one | cytosol | - | Srd5a2 or Srd5a3 or Srd5a1 | -
RE3108 | NADP+ + 5alpha-androstane-3alpha,17beta-diol <=> H+ + NADPH + 17beta-hydroxy-5alpha-androstan-3-one | cytosol | - | LOC100752553 | -
RE3013 | H+ + o2 + NADPH + estradiol c => h2o + NADP+ + 2-hydroxyestradiol-17beta | cytosol | 1.14.14.1 | LOC100758683 | -

Subsystem: ANDROGEN AND ESTROGEN SYNTHESIS AND METABOLISM